29388.0 (lanl/friendlyNets): Fatty acid biosynthesis
Organism: Staphylococcus capitis
31 reactions and 12 genes.
The model file names no subsystems; reactions are grouped by the subsystem or pathway that their identifiers have in BiGG, VMH, KEGG or MetaCyc, so a group may be only a fragment of its pathway.

reaction | equation | compartment | EC | gene rule | PMID
(3R)-3-Hydroxybutanoyl-[acyl-carrier-protein] hydro-lyase | (R)-3-Hydroxyoctanoyl-[acyl-carrier protein] <-> (2E)-Octenoyl-[acp] + H2O | cytosol | 2.3.1.85, 2.3.1.86, 4.2.1.58 | WP_002435844.1 | -
Octanoyl-[acyl-carrier protein]:malonyl-CoA C-acyltransferase(decarboxylating, oxoacyl- and enoyl-reducing) | NADH + H+ + (2E)-Octenoyl-[acp] -> Octanoyl-ACP + NAD | cytosol | 1.3.1.9, 2.3.1.86 | WP_002452880.1 | -
Octanoyl-[acyl-carrier protein]:malonyl-[acyl-carrier-protein] C-acyltransferase (decarboxylating) | Octanoyl-ACP + Malonyl-acyl-carrierprotein- -> CO2 + 3-oxodecanoyl-acp + ACP | cytosol | 2.3.1.179, 2.3.1.180, 2.3.1.41 | WP_002452860.1 | -
(3R)-3-Hydroxydecanoyl-[acyl-carrier-protein]:NADP+ oxidoreductase | (R)-3-Hydroxydecanoyl-[acyl-carrier protein] + NADP <-> 3-oxodecanoyl-acp + NADPH + H+ | cytosol | 1.1.1.100, 2.3.1.85, 2.3.1.86 | WP_002435264.1 | -
Malonyl-CoA:[acyl-carrier-protein] S-malonyltransferase | H+ + Malonyl-CoA + ACP <-> CoA + Malonyl-acyl-carrierprotein- | cytosol | 2.3.1.39, 2.3.1.85, 2.3.1.86 | WP_049390984.1 or WP_267263386.1 | -
butyryl-[acyl-carrier protein]:malonyl-[acyl-carrier-protein] C-acyltransferase (decarboxylating) | Butyryl-ACP + Malonyl-acyl-carrierprotein- -> 3-Oxohexanoyl-[acp] + ACP + CO2 | cytosol | 2.3.1.179, 2.3.1.180, 2.3.1.41 | WP_002452860.1 | -
(3R)-3-Hydroxyhexanoyl-[acyl-carrier-protein]:NADP+ oxidoreductase | D-3-Hydroxyhexanoyl-[acp] + NADP <-> NADPH + 3-Oxohexanoyl-[acp] | cytosol | 1.1.1.100, 2.3.1.85, 2.3.1.86 | WP_002435264.1 | -
acetyl-CoA:[acyl-carrier-protein] S-acetyltransferase | Acetyl-CoA + ACP <-> CoA + Acetyl-ACP | cytosol | 2.3.1.179, 2.3.1.180, 2.3.1.38 | WP_267263386.1 | -
Acyl-[acyl-carrier-protein]:malonyl-[acyl-carrier-protein] C-acyltransferase (decarboxylating) | Acetyl-ACP + Malonyl-acyl-carrierprotein- -> CO2 + Acetoacetyl-ACP + ACP | cytosol | 2.3.1.179, 2.3.1.180, 2.3.1.41 | WP_002452860.1 | -
(3R)-3-Hydroxybutanoyl-[acyl-carrier protein]:NADP+ oxidoreductase | NADP + (R)-3-Hydroxybutanoyl-[acyl-carrier protein] <-> NADPH + Acetoacetyl-ACP | cytosol | 1.1.1.100, 2.3.1.85, 2.3.1.86 | WP_002435264.1 | -
hexanoyl-[acyl-carrier protein]:malonyl-[acyl-carrier-protein] C-acyltransferase (decarboxylating) | Hexanoyl-ACP + H+ + Malonyl-acyl-carrierprotein- -> 3-oxooctanoyl-acp + CO2 + ACP | cytosol | 2.3.1.179, 2.3.1.180, 2.3.1.41 | WP_002452860.1 | -
(3R)-3-Hydroxyoctanoyl-[acyl-carrier-protein]:NADP+ oxidoreductase | NADP + (R)-3-Hydroxyoctanoyl-[acyl-carrier protein] <-> NADPH + H+ + 3-oxooctanoyl-acp | cytosol | 1.1.1.100, 2.3.1.85, 2.3.1.86 | WP_002435264.1 | -
FabH | Acetyl-CoA + Malonyl-acyl-carrierprotein- -> Acetoacetyl-ACP + CoA + CO2 | cytosol | 2.3.1.180 | WP_002454247.1 or WP_002433345.1 | -
Decanoyl-[acyl-carrier protein]:malonyl-[acyl-carrier-protein] C-acyltransferase (decarboxylating) | Decanoyl-ACP + Malonyl-acyl-carrierprotein- -> 3-oxododecanoyl-acp + CO2 + ACP | cytosol | 2.3.1.179, 2.3.1.180, 2.3.1.41 | WP_002452860.1 | -
(3R)-3-Hydroxydodecanoyl-[acyl-carrier-protein]:NADP+ oxidoreductase | D-3-Hydroxydodecanoyl-[acp] + NADP <-> NADPH + 3-oxododecanoyl-acp | cytosol | 1.1.1.100, 2.3.1.85, 2.3.1.86 | WP_002435264.1 | -
dodecanoyl-[acyl-carrier-protein]:malonyl-[acyl-carrier-protein] C-acyltransferase (decarboxylating) | Dodecanoyl-ACP + Malonyl-acyl-carrierprotein- -> 3-oxotetradecanoyl-acp + CO2 + ACP | cytosol | 2.3.1.179, 2.3.1.180, 2.3.1.41 | WP_002452860.1 | -
(3R)-3-Hydroxytetradecanoyl-[acyl-carrier-protein]:NADP+ oxidoreductase | NADP + HMA <-> NADPH + 3-oxotetradecanoyl-acp | cytosol | 1.1.1.100, 2.3.1.85, 2.3.1.86 | WP_002435264.1 | -
Tetradecanoyl-[acyl-carrier protein]:malonyl-[acyl-carrier-protein] C-acyltransferase (decarboxylating) | Myristoyl-ACP + Malonyl-acyl-carrierprotein- -> CO2 + 3-oxohexadecanoyl-acp + ACP | cytosol | 2.3.1.179, 2.3.1.180, 2.3.1.41 | WP_002452860.1 | -
(3R)-3-Hydroxypalmitoyl-[acyl-carrier-protein]:NADP+ oxidoreductase | R-3-hydroxypalmitoyl-acyl-carrierprotein- + NADP <-> 3-oxohexadecanoyl-acp + NADPH | cytosol | 1.1.1.100, 2.3.1.85, 2.3.1.86 | WP_002435264.1 | -
(3R)-3-Hydroxybutanoyl-[acyl-carrier-protein] hydro-lyase | (R)-3-Hydroxybutanoyl-[acyl-carrier protein] <-> But-2-enoyl-[acyl-carrier protein] + H2O | cytosol | 4.2.1.58 | WP_002435844.1 | -
Butyryl-[acyl-carrier protein]:malonyl-CoA C-acyltransferase(decarboxylating, oxoacyl- and enoyl-reducing) | NADH + 2 H+ + But-2-enoyl-[acyl-carrier protein] -> NAD + Butyryl-ACP | cytosol | 1.3.1.9, 2.3.1.86 | WP_002452880.1 | -
(3R)-3-Hydroxypalmitoyl-[acyl-carrier-protein] hydro-lyase | HMA <-> (2E)-Tetradecenoyl-[acp] + H2O | cytosol | 2.3.1.85, 2.3.1.86, 4.2.1.59 | WP_002435844.1 | -
Tetradecanoyl-[acyl-carrier protein]:malonyl-CoA C-acyltransferase(decarboxylating, oxoacyl- and enoyl-reducing) | NADH + 2 H+ + (2E)-Tetradecenoyl-[acp] -> Myristoyl-ACP + NAD | cytosol | 1.3.1.9, 2.3.1.86 | WP_002452880.1 | -
Decanoyl-[acyl-carrier protein]:malonyl-CoA C-acyltransferase(decarboxylating, oxoacyl- and enoyl-reducing) | (2E)-Decenoyl-[acp] + NADH + 2 H+ -> NAD + Decanoyl-ACP | cytosol | 1.3.1.9, 2.3.1.86 | WP_002452880.1 | -
(3R)-3-Hydroxybutanoyl-[acyl-carrier-protein] hydro-lyase | D-3-Hydroxyhexanoyl-[acp] <-> (2E)-Hexenoyl-[acp] + H2O | cytosol | 2.3.1.85, 2.3.1.86, 4.2.1.58 | WP_002435844.1 | -
Hexanoyl-[acyl-carrier protein]:malonyl-CoA C-acyltransferase(decarboxylating, oxoacyl- and enoyl-reducing) | NADH + H+ + (2E)-Hexenoyl-[acp] -> NAD + Hexanoyl-ACP | cytosol | 1.3.1.9, 2.3.1.86 | WP_002452880.1 | -
Palmitate:CoA ligase (AMP-forming) | ATP + CoA + Palmitate -> Palmitoyl-CoA + PPi + AMP + H+ | cytosol | 6.2.1.3 | WP_267263457.1 | -
(3R)-3-Hydroxybutanoyl-[acyl-carrier-protein] hydro-lyase | D-3-Hydroxydodecanoyl-[acp] <-> H2O + (2E)-Dodecenoyl-[acp] | cytosol | 2.3.1.85, 2.3.1.86, 4.2.1.58 | WP_002435844.1 | -
Dodecanoyl-[acyl-carrier protein]:malonyl-CoA C-acyltransferase(decarboxylating, oxoacyl- and enoyl-reducing) | (2E)-Dodecenoyl-[acp] + NADH + 2 H+ -> Dodecanoyl-ACP + NAD | cytosol | 1.3.1.9, 2.3.1.86 | WP_002452880.1 | -
Acetyl-CoA:carbon-dioxide ligase (ADP-forming) | ATP + Acetyl-CoA + H2CO3 -> ADP + Phosphate + H+ + Malonyl-CoA | cytosol | 6.4.1.2 | WP_267263583.1 or WP_002453433.1 or WP_002453434.1 | -
Hexadecanoyl-[acyl-carrier protein]:malonyl-CoA C-acyltransferase(decarboxylating, oxoacyl- and enoyl-reducing) | (2E)-Hexadecenoyl-[acp] + NADH + H+ -> NAD + hexadecanoyl-acp | cytosol | 1.3.1.9, 2.3.1.86 | WP_002452880.1 | -

Genes: WP_002435844.1, WP_002452860.1, WP_002452880.1, WP_002454247.1, WP_002433345.1, WP_002435264.1, WP_049390984.1, WP_267263386.1, WP_267263457.1, WP_267263583.1, WP_002453433.1, WP_002453434.1